YL27 (AGStecher/OMM12-Resource): octane oxidation
Organism: an organism or community that the file does not name
33 reactions and 1 gene.

- ATP + CoA + Butyrate -> H+ + AMP + PPi + Butyryl-CoA in the cytosol. Butanoate:CoA ligase (AMP-forming) (EC 6.2.1.2, 6.2.1.3), encoded by QQR07952_1.
- ATP + CoA + Palmitate -> H+ + AMP + PPi + Palmitoyl-CoA in the cytosol. Palmitate:CoA ligase (AMP-forming) (EC 6.2.1.2, 6.2.1.3), encoded by QQR07952_1.
- ATP + CoA + fa1 -> AMP + PPi + fa1coa in the cytosol. FACOAL140(ISO) (EC 6.2.1.2, 6.2.1.3), encoded by QQR07952_1.
- ATP + CoA + fa4 -> AMP + PPi + fa4coa in the cytosol. FACOAL150(anteiso) (EC 6.2.1.2, 6.2.1.3), encoded by QQR07952_1.
- ATP + CoA + fa3 -> AMP + PPi + fa3coa in the cytosol. FACOAL150(ISO) (EC 6.2.1.2, 6.2.1.3), encoded by QQR07952_1.
- ATP + CoA + fa6 -> AMP + PPi + fa6coa in the cytosol. FACOAL160(ISO) (EC 6.2.1.2, 6.2.1.3), encoded by QQR07952_1.
- ATP + CoA + fa12 -> AMP + PPi + fa12coa in the cytosol. FACOAL170(anteiso) (EC 6.2.1.2, 6.2.1.3), encoded by QQR07952_1.
- ATP + CoA + fa11 -> AMP + PPi + fa11coa in the cytosol. FACOAL170(ISO) (EC 6.2.1.2, 6.2.1.3), encoded by QQR07952_1.
- ATP + CoA + Myristic acid -> H+ + AMP + PPi + Myristoyl-CoA in the cytosol. acyl-coenzyme A ligase (EC 6.2.1.2, 6.2.1.3), encoded by QQR07952_1.
- ATP [cytosol] + CoA [cytosol] + H+ [extracellular space] + Decanoate [extracellular space] -> 2 H+ [cytosol] + AMP [cytosol] + PPi [cytosol] + Decanoyl-CoA [cytosol]. fatty-acid-CoA ligase (decanoate transport via vectoral Co-A coupling) (EC 6.2.1.2, 6.2.1.3), encoded by QQR07952_1.
- ATP [cytosol] + CoA [cytosol] + H+ [extracellular space] + ddca [extracellular space] -> 2 H+ [cytosol] + AMP [cytosol] + PPi [cytosol] + Lauroyl-CoA [cytosol]. fatty-acid-CoA ligase (dodecanoate transport via vectoral Co-A coupling) (EC 6.2.1.2, 6.2.1.3), encoded by QQR07952_1.
- ATP [cytosol] + CoA [cytosol] + H+ [extracellular space] + Myristic acid [extracellular space] -> 2 H+ [cytosol] + AMP [cytosol] + PPi [cytosol] + Myristoyl-CoA [cytosol]. fatty-acid-CoA ligase (tetradecanoate transport via vectoral Co-A coupling) (EC 6.2.1.2, 6.2.1.3), encoded by QQR07952_1.
- ATP [cytosol] + CoA [cytosol] + H+ [extracellular space] + tetradecenoate [extracellular space] -> H+ [cytosol] + AMP [cytosol] + PPi [cytosol] + Tetradecenoyl-CoA [cytosol]. fatty-acid-CoA ligase (tetradecenoate transport via vectoral Co-A coupling) (EC 6.2.1.2, 6.2.1.3), encoded by QQR07952_1.
- ATP [cytosol] + CoA [cytosol] + H+ [extracellular space] + Palmitate [extracellular space] -> 2 H+ [cytosol] + AMP [cytosol] + PPi [cytosol] + Palmitoyl-CoA [cytosol]. fatty-acid-CoA ligase (hexadecanoate transport via vectoral Co-A coupling) (EC 6.2.1.2, 6.2.1.3), encoded by QQR07952_1.
- ATP [cytosol] + CoA [cytosol] + H+ [extracellular space] + hexadecenoate [extracellular space] -> H+ [cytosol] + AMP [cytosol] + PPi [cytosol] + Hexadecenoyl-CoA [cytosol]. fatty-acid-CoA ligase (hexadecenoate transport via vectoral Co-A coupling) (EC 6.2.1.2, 6.2.1.3), encoded by QQR07952_1.
- ATP [cytosol] + CoA [cytosol] + H+ [extracellular space] + ocdca [extracellular space] -> 2 H+ [cytosol] + AMP [cytosol] + PPi [cytosol] + strcoa [cytosol]. fatty-acid-CoA ligase (octadecanoate transport via vectoral Co-A coupling) (EC 6.2.1.2, 6.2.1.3), encoded by QQR07952_1.
- ATP [cytosol] + CoA [cytosol] + H+ [extracellular space] + octadecenoate [extracellular space] -> H+ [cytosol] + AMP [cytosol] + PPi [cytosol] + Octadecenoyl-CoA [cytosol]. fatty-acid-CoA ligase (octadecenoate transport via vectoral Co-A coupling) (EC 6.2.1.2, 6.2.1.3), encoded by QQR07952_1.
- ATP [cytosol] + CoA [cytosol] + H+ [extracellular space] + Hexanoate [extracellular space] -> 2 H+ [cytosol] + AMP [cytosol] + PPi [cytosol] + Hexanoyl-CoA [cytosol]. fatty-acid-CoA ligase (hexanoate transport via vectoral Co-A coupling) (EC 6.2.1.2, 6.2.1.3), encoded by QQR07952_1.
- ATP [cytosol] + CoA [cytosol] + H+ [extracellular space] + octanoate [extracellular space] -> 2 H+ [cytosol] + AMP [cytosol] + PPi [cytosol] + Octanoyl-CoA [cytosol]. fatty-acid-CoA ligase (octanoate transport via vectoral Co-A coupling) (EC 6.2.1.2, 6.2.1.3), encoded by QQR07952_1.
- ATP + CoA + octanoate -> H+ + AMP + PPi + Octanoyl-CoA in the cytosol. octanoyl-CoA ligase (EC 6.2.1.2, 6.2.1.3), encoded by QQR07952_1.
- ATP + CoA + octadecynoate -> AMP + PPi + Octadecynoyl-CoA in the cytosol. fatty-acid--CoA ligase (octadecynoate) (EC 6.2.1.2, 6.2.1.3), encoded by QQR07952_1.
- ATP + CoA + ocdca -> H+ + AMP + PPi + strcoa in the cytosol. acyl-coenzyme A ligase (EC 6.2.1.2, 6.2.1.3), encoded by QQR07952_1.
- ATP + CoA + ddca -> H+ + AMP + PPi + Lauroyl-CoA in the cytosol. acyl-coenzyme A ligase (EC 6.2.1.2, 6.2.1.3), encoded by QQR07952_1.
- ATP + CoA + Decanoate -> H+ + AMP + PPi + Decanoyl-CoA in the cytosol. fatty-acid--CoA ligase (decanoate), peroxisomal (EC 6.2.1.2, 6.2.1.3), encoded by QQR07952_1.
- ATP + CoA + Fatty acid (Iso-C16:1) <-> H+ + AMP + PPi + Iso-C16:1 CoA in the cytosol. fatty-acid--CoA ligase (Iso-C16:1) (EC 6.2.1.2, 6.2.1.3), encoded by QQR07952_1.
- ATP + CoA + Fatty acid (Anteiso-C17:1) <-> H+ + AMP + PPi + Anteiso-C17:1 CoA in the cytosol. fatty-acid--CoA ligase (anteiso-C17:1) (EC 6.2.1.2, 6.2.1.3), encoded by QQR07952_1.
- ATP + CoA + Fatty acid (Iso-C17:1) <-> H+ + AMP + PPi + Iso-C17:1 CoA in the cytosol. fatty-acid--CoA ligase (Iso-C17:1) (EC 6.2.1.2, 6.2.1.3), encoded by QQR07952_1.
- ATP + CoA + fa1 -> AMP + PPi + Iso-C14:0 CoA in the cytosol. fatty-acid--CoA ligase (Iso-C14:0) (EC 6.2.1.2, 6.2.1.3), encoded by QQR07952_1.
- ATP + CoA + fa4 -> AMP + PPi + Anteiso-C15:0 CoA in the cytosol. fatty-acid--CoA ligase (anteiso-C15:0) (EC 6.2.1.2, 6.2.1.3), encoded by QQR07952_1.
- ATP + CoA + fa3 -> AMP + PPi + Iso-C15:0 CoA in the cytosol. fatty-acid--CoA ligase (Iso-C15:0) (EC 6.2.1.2, 6.2.1.3), encoded by QQR07952_1.
- ATP + CoA + fa6 -> AMP + PPi + Iso-C16:0 CoA in the cytosol. fatty-acid--CoA ligase (Iso-C16:0) (EC 6.2.1.2, 6.2.1.3), encoded by QQR07952_1.
- ATP + CoA + fa11 -> AMP + PPi + Iso-C17:0 CoA in the cytosol. fatty-acid--CoA ligase (Iso-C17:0) (EC 6.2.1.2, 6.2.1.3), encoded by QQR07952_1.
- ATP + CoA + Oleate -> H+ + AMP + PPi + cis-octadec-9-enoyl-coa in the cytosol. acyl coa transferase (c18:1(c9)) (EC 6.2.1.2, 6.2.1.3), encoded by QQR07952_1.